C_acetobutylicum (DriesClose/Validation-PaRMMoSaHN): 3,4-dichlorotoluene degradation
Organism: an organism or community that the file does not name
11 reactions and 1 gene.

- 2-Chloro-5-oxo-2,5-dihydrofuran-2-acetate <-> H+ + 3-Chloro-cis,cis-muconate in the cytosol. 2-Chloro-2,5-dihydro-5-oxofuran-2-acetate lyase (decyclizing) (EC 5.5.1.7), encoded by BCPNCO_01100.
- 3-Chloro-cis,cis-muconate <-> Cl- + 4-Carboxymethylenebut-2-en-4-olide in the cytosol. rxn06910 (EC 5.5.1.7), encoded by BCPNCO_01100.
- Cl- + trans-2-Chlorodienelactone <-> 2,5-Dichloro-cis,cis-muconate in the cytosol. rxn03693 (EC 5.5.1.7), encoded by BCPNCO_01100.
- 2,3,5-Trichloro-cis,cis-muconate <-> Cl- + 2,5-Dichloro-carboxymethylenebut-2-en-4-olide in the cytosol. 2-chloro-2,5-dihydro-5-oxofuran-2-acetate lyase (EC 5.5.1.7), encoded by BCPNCO_01100.
- 2-Chloro-cis,cis-muconate <-> Cl- + trans-4-Carboxymethylenebut-2-en-4-olide in the cytosol. 2-chloro-2,5-dihydro-5-oxofuran-2-acetate lyase (decyclizing) (EC 5.5.1.7), encoded by BCPNCO_01100.
- Tetrachloro-cis,cis-muconate <-> Cl- + 2,3,5-Trichlorodienelactone in the cytosol. 2,3,5-trichlorodienelactone lyase (decyclizing) (EC 5.5.1.7), encoded by BCPNCO_01100.
- 3,5-Dichloro-2-methylmuconolactone <-> H+ + Cl- + 3-Chloro-2-methyldienelactone in the cytosol. chloromuconate cycloisomerase (EC 5.5.1.7), encoded by BCPNCO_01100.
- 3,5-Dichloro-2-methylmuconate <-> Cl- + 2-Chloro-5-methyl-cis-dienelactone in the cytosol. chloromuconate cycloisomerase (EC 5.5.1.7), encoded by BCPNCO_01100.
- 4-Methylmuconolactone <-> H+ + 3-Methyl-cis,cis-muconate in the cytosol. 4-Methylmuconolactone lyase (decyclizing) (EC 5.5.1.1), encoded by BCPNCO_01100.
- H+ + 2-Fluoro-cis,cis-muconate -> 5-Fluoromuconolactone in the cytosol. 5-fluoromuconolactone lyase (decyclizing) (EC 5.5.1.7), encoded by BCPNCO_01100.
- H+ + 3,5-Dichloro-2-methylmuconate <-> 3,5-Dichloro-2-methylmuconolactone in the cytosol. chloromuconate chloromuconate (EC 5.5.1.7), encoded by BCPNCO_01100.